Gemmata_massiliana (AuReMe/HoloInteract): L-methionine biosynthesis I
Organism: Gemmata massiliana
3 reactions and 2 genes.

1. methionine synthase
   5-methyltetrahydropteroyl tri-L-glutamate + L-homocysteine → tetrahydropteroyl tri-L-glutamate + L-methionine  (cytosol)
   Genes: SOIL9_RS40015

2. methionine synthase
   a 5-methyltetrahydrofolate + L-homocysteine → L-methionine + a tetrahydrofolate  (cytosol)
   Genes: SOIL9_RS40015

3. cystathionine gamma-synthase
   O-succinyl-L-homoserine + L-cysteine ⇌ L-cystathionine + succinate + H+  (cytosol)
   Genes: SOIL9_RS06835

Genes: SOIL9_RS40015, SOIL9_RS06835